AGORA 1.03 Vibrio fluvialis I21563: Urea cycle
Organism: Vibrio fluvialis I21563
6 reactions and 7 genes.

- Acetyl-CoA + L-glutamate(1-) -> N-acetyl-L-glutamate(2-) + CoA + H+ in the cytosol. N-acetylglutamate synthase (EC 2.3.1.1), encoded by g.210315.CDS.970.
- N(2)-acetyl-L-ornithine + H2O <-> acetate + Ornithine in the cytosol. Acetylornithine deacetylase, reversible, encoded by g.210315.CDS.539.
- Carbamoyl phosphate + Ornithine <-> L-citrulline + H+ + phosphate in the cytosol. ornithine carbamoyltransferase (EC 2.1.3.3), encoded by g.210315.CDS.412 or g.210315.CDS.300.
- H+ + Ornithine -> CO2 + Putrescine in the cytosol. Ornithine Decarboxylase (EC 4.1.1.17), encoded by ((g.210315.CDS.3063)) or ((g.210315.CDS.3135)).
- 2-acetamido-5-oxopentanoate + NADP+ + phosphate <-> N-acetyl-L-gamma-glutamyl phosphate(3-) + H+ + NADPH in the cytosol. N-acetyl-g-glutamyl-phosphate reductase (EC 1.2.1.38), encoded by g.210315.CDS.628.
- L-Glutamate 5-semialdehyde -> 1-Pyrroline-5-carboxylate + H2O + H+ in the cytosol. L-Glutamate 5-Semialdehyde Dehydratase (Spontaneous), encoded by unknown gene.

Genes: g.210315.CDS.970, g.210315.CDS.539, g.210315.CDS.628, g.210315.CDS.412, g.210315.CDS.300, g.210315.CDS.3063, g.210315.CDS.3135